YL58 (AGStecher/OMM12-Resource): thymine degradation
Organism: Blautia producta
6 reactions and 2 genes.

1. 5,6-Dihydrouracil:NADP+ oxidoreductase (rxn00720_c0), EC 1.3.1.2
   NADP + Hydrouracil <=> H+ + NADPH + Uracil  (cytosol)
   Genes: QQQ93219_1

2. 5,6-Dihydrothymine:NADP+ oxidoreductase (rxn01028_c0), EC 1.3.1.2
   NADP + Dihydrothymine <=> H+ + NADPH + Thymine  (cytosol)
   Genes: QQQ93219_1

3. 5,6-Dihydrouracil amidohydrolase (rxn01626_c0), EC 3.5.2.2
   H2O + Hydrouracil => H+ + 3-Ureidopropanoate  (cytosol)
   Genes: QQQ94082_1

4. 5,6-Dihydrothymine amidohydrolase (rxn02190_c0), EC 3.5.2.2
   H2O + Dihydrothymine <=> H+ + 3-Ureidoisobutyrate  (cytosol)
   Genes: QQQ94082_1

5. 5,6-dihydro-5-fluorouracil:NADP+ 5-oxidoreductase (rxn11754_c0), EC 1.3.1.2
   H+ + NADPH + 5-FU <=> NADP + 5-Fluorodihydrouracil  (cytosol)
   Genes: QQQ93219_1

6. 5,6-dihydro-5-fluorouracil amidohydrolase (rxn11755_c0), EC 3.5.2.2
   H2O + 5-Fluorodihydrouracil <=> H+ + 2-Fluoro-3-ureidopropionic acid  (cytosol)
   Genes: QQQ94082_1